Cardiolipin Biosynthesis CL(10:0/12:0/i-15:0/i-24:0) (SMP0176862, PW178554)

Organism: Homo sapiens
Category: Metabolic

Summary
Cardiolipin (CL) is an important component of the inner mitochondrial membrane where it constitutes about 20% of the total lipid composition. It is essential for the optimal function of numerous enzymes that are involved in mitochondrial energy metabolism (Wikipedia). Cardiolipin biosynthesis occurs mainly in the mitochondria, but there also exists an alternative synthesis route for CDP-diacylglycerol that takes place in the endoplasmic reticulum. This second route may supplement this pathway. All membrane-localized enzymes are coloured dark green in the image. First, dihydroxyacetone phosphate (or glycerone phosphate) from glycolysis is used by the cytosolic enzyme glycerol-3-phosphate dehydrogenase [NAD(+)] to synthesize sn-glycerol 3-phosphate. Second, the mitochondrial outer membrane enzyme glycerol-3-phosphate acyltransferase esterifies an acyl-group to the sn-1 position of sn-glycerol 3-phosphate to form 1-acyl-sn-glycerol 3-phosphate (lysophosphatidic acid or LPA). Third, the enzyme 1-acyl-sn-glycerol-3-phosphate acyltransferase converts LPA into phosphatidic acid (PA or 1,2-diacyl-sn-glycerol 3-phosphate) by esterifying an acyl-group to the sn-2 position of the glycerol backbone. PA is then transferred to the inner mitochondrial membrane to continue cardiolipin synthesis. Fourth, magnesium-dependent phosphatidate cytidylyltransferase catalyzes the conversion of PA into CDP-diacylglycerol. Fifth, CDP-diacylglycerol--glycerol-3-phosphate 3-phosphatidyltransferase synthesizes phosphatidylglycerophosphate (PGP). Sixth, phosphatidylglycerophosphatase and protein-tyrosine phosphatase dephosphorylates PGP to form phosphatidylglycerol (PG). Last, cardiolipin synthase catalyzes the synthesis of cardiolipin by transferring a phosphatidyl group from a second CDP-diacylglycerol to PG. It requires a divalent metal cation cofactor.

Proteins
Glycerol-3-phosphate dehydrogenase [NAD(+)], cytoplasmic (GPD1, P21695); 1-Acyl-sn-glycerol-3-phosphate acyltransferase epsilon (AGPAT5, Q9NUQ2); Phosphatidate cytidylyltransferase 2 (CDS2, O95674); CDP-diacylglycerol--glycerol-3-phosphate 3-phosphatidyltransferase, mitochondrial (PGS1, Q32NB8); Phosphatidylglycerophosphatase and protein-tyrosine phosphatase 1 (PTPMT1, Q8WUK0); Cardiolipin synthase (CRLS1, Q9UJA2); Glycerol-3-phosphate acyltransferase

Genes in the diagram
GPAM

Metabolites
CDP-DG(10:0/12:0); CDP-DG(i-15:0/i-24:0); Coenzyme A; Cytidine monophosphate; Cytidine triphosphate; Decanoyl-CoA; Dihydroxyacetone phosphate; Glycerol 3-phosphate; Hydrogen Ion; Lauroyl-CoA; LysoPA(10:0/0:0); NAD; NADH; PA(10:0/12:0); PG(16:0/16:0); PGP(10:0/12:0); Phosphate; Pyrophosphate; Water

Reactions among these elements
1. Dihydroxyacetone phosphate + NADH => Glycerol 3-phosphate + NAD; catalyst: Glycerol-3-phosphate dehydrogenase [NAD(+)], cytoplasmic (GPD1)
2. Decanoyl-CoA + Glycerol 3-phosphate => Coenzyme A + LysoPA(10:0/0:0); catalyst: Glycerol-3-phosphate acyltransferase (GPAM), glycerol-3-phosphate acyltransferase
3. LysoPA(10:0/0:0) + Lauroyl-CoA => Coenzyme A + PA(10:0/12:0); catalyst: 1-Acyl-sn-glycerol-3-phosphate acyltransferase epsilon

References
PMID 16678169, PMID 21173190, PMID 22409430, PMID 16460752, PMID 24549054, PMID 7772607, PMID 14702039, PMID 17974005